Arginine biosynthesis - Streptococcus mutans UA159 (serotype c)
KEGG pathway smu00220
Organism: Streptococcus mutans UA159 (serotype c) (Prokaryotes > Bacteria > Bacilli > Streptococcus)
Derived from the reference map by orthology, which does not show that the pathway is active here.
Class: Metabolism > Amino acid metabolism

Ornithine biosynthesis, glutamate => ornithine (module M00028, complete in this genome)
1) L-Glutamate => N-Acetyl-L-glutamate. Acetyl-CoA + L-Glutamate <=> CoA + N-Acetyl-L-glutamate (R00259, EC 2.3.1.1). Catalysed by glutamate N-acetyltransferase / amino-acid N-acetyltransferase: argJ (SMU_664).
2) N-Acetyl-L-glutamate => N-Acetyl-L-glutamate 5-phosphate. ATP + N-Acetyl-L-glutamate <=> ADP + N-Acetyl-L-glutamate 5-phosphate (R02649, EC 2.7.2.8). Catalysed by acetylglutamate kinase: argB (SMU_665).
3) N-Acetyl-L-glutamate 5-phosphate => N-Acetyl-L-glutamate 5-semialdehyde. N-Acetyl-L-glutamate 5-semialdehyde + Orthophosphate + NADP+ <=> N-Acetyl-L-glutamate 5-phosphate + NADPH + H+ (R03443, EC 1.2.1.38). Catalysed by N-acetyl-gamma-glutamyl-phosphate reductase: argC (SMU_663).
4) N-Acetyl-L-glutamate 5-semialdehyde => N-Acetylornithine. N-Acetylornithine + 2-Oxoglutarate <=> N-Acetyl-L-glutamate 5-semialdehyde + L-Glutamate (R02283, EC 2.6.1.11). Catalysed by acetylornithine/N-succinyldiaminopimelate aminotransferase: argD (SMU_666).
5) N-Acetylornithine <=> L-Ornithine. N-Acetylornithine + L-Glutamate <=> L-Ornithine + N-Acetyl-L-glutamate (R02282, EC 2.3.1.35). Catalysed by glutamate N-acetyltransferase / amino-acid N-acetyltransferase: argJ.

Arginine biosynthesis, ornithine => arginine (module M00844, complete in this genome)
1) Carbamoyl phosphate + L-Ornithine => L-Citrulline. Carbamoyl phosphate + L-Ornithine <=> Orthophosphate + L-Citrulline (R01398, EC 2.1.3.3). Catalysed by ornithine carbamoyltransferase: SMU_563.
2) L-Citrulline + L-Aspartate => N-(L-Arginino)succinate. ATP + L-Citrulline + L-Aspartate <=> AMP + Diphosphate + N-(L-Arginino)succinate (R01954, EC 6.3.4.5). Catalysed by argininosuccinate synthase: SMU_334.
3) N-(L-Arginino)succinate => L-Arginine + Fumarate. N-(L-Arginino)succinate <=> Fumarate + L-Arginine (R01086, EC 4.3.2.1). Catalysed by argininosuccinate lyase: SMU_335.

Ornithine-ammonia cycle (module M00978, partly present)
1) Ammonia => L-Glutamine. ATP + L-Glutamate + Ammonia <=> ADP + Orthophosphate + L-Glutamine (R00253, EC 6.3.1.2). Catalysed by glutamine synthetase: glnA (SMU_364).
2) L-Glutamine => Carbamoyl phosphate. 2 ATP + L-Glutamine + HCO3- + H2O <=> 2 ADP + Orthophosphate + L-Glutamate + Carbamoyl phosphate (R00575, EC 6.3.5.5). Catalysed by carbamoyl-phosphate synthase large subunit: pyrAB (SMU_860); carbamoyl-phosphate synthase small subunit: pyrA (SMU_859).
3) Carbamoyl phosphate => L-Citrulline. Reaction R01398 (SMU_563), as in step 1 of module M00844.
4) L-Citrulline => N-(L-Arginino)succinate. Reaction R01954 (SMU_334), as in step 2 of module M00844.
5) N-(L-Arginino)succinate => L-Arginine. Reaction R01086 (SMU_335), as in step 3 of module M00844.
6) L-Arginine => CO2 + Ammonia. Reaction R13308. No gene is listed for this step.

Further reactions
  Ammonia <=> Carbamoyl phosphate. ATP + Ammonia + HCO3- <=> ADP + Carbamoyl phosphate + H2O (R00150, EC 2.7.2.2). Catalysed by carbamate kinase: arcC (SMU_265).
  L-Glutamate <=> Ammonia. L-Glutamate + NADP+ + H2O <=> 2-Oxoglutarate + Ammonia + NADPH + H+ (R00248, EC 1.4.1.4). Catalysed by glutamate dehydrogenase (NADP+): SMU_913.
  L-Glutamine => Ammonia. L-Glutamine + H2O <=> L-Glutamate + Ammonia (R00256, EC 6.3.5.5). Catalysed by carbamoyl-phosphate synthase large subunit: pyrAB; carbamoyl-phosphate synthase small subunit: pyrA.
  2-Oxoglutarate => L-Glutamate. L-Alanine + 2-Oxoglutarate <=> Pyruvate + L-Glutamate (R00258, EC 2.6.1.2). Catalysed by alanine-synthesizing transaminase: yfbQ (SMU_1826).

Modules complete in this genome
  Ornithine biosynthesis, glutamate => ornithine (M00028)
  Arginine biosynthesis, ornithine => arginine (M00844)
